Organism: Mus musculus
Category: Metabolite Pathway / Metabolic

## Reactions among these elements
1. Dihydroxyacetone phosphate + NADH => Glycerol 3-phosphate + NAD; catalysed by Glycerol-3-phosphate dehydrogenase [NAD(+)], cytoplasmic (Gpd1)
2. Octanoyl-CoA + Glycerol 3-phosphate => Coenzyme A + LysoPA(8:0/0:0); catalysed by Glycerol-3-phosphate acyltransferase (Gpam)
3. LysoPA(8:0/0:0) + Decanoyl-CoA => Coenzyme A + PA(8:0/10:0); catalysed by 1-Acyl-sn-glycerol-3-phosphate acyltransferase
4. PA(8:0/10:0) + Water => DG(8:0/10:0/0:0) + Phosphate; catalysed by Phosphatidate phosphatase
5. DG(8:0/10:0/0:0) + Isoeicosanoyl-CoA => TG(8:0/10:0/i-20:0) + Coenzyme A; catalysed by Diacylglycerol O-acyltransferase

## Proteins
Glycerol-3-phosphate dehydrogenase [NAD(+)], cytoplasmic (Gpd1, P13707)

## Metabolites
Coenzyme A; Decanoyl-CoA; DG(8:0/10:0/0:0); Dihydroxyacetone phosphate; Glycerol 3-phosphate; Hydrogen Ion; Isoeicosanoyl-CoA; LysoPA(8:0/0:0); NAD; NADH; Octanoyl-CoA; PA(8:0/10:0); Phosphate; TG(8:0/10:0/i-20:0); Water

## Summary
A triglyceride (TG, triacylglycerol, TAG, or triacylglyceride) is an ester derived from glycerol and three fatty acids. Triglycerides are the main constituents of body fat in humans and other animals, as well as vegetable fat. They are also present in the blood to enable the bidirectional transference of adipose fat and blood glucose from the liver, and are a major component of human skin oils. (Wikipedia) De novo biosynthesis of triglycerides is also known as the phosphatidic acid pathway, and it is mainly associated with the liver and adipose tissue. All membrane-localized enzymes are coloured dark green in the image. First, dihydroxyacetone phosphate (or glycerone phosphate) from glycolysis is used by the cytosolic enzyme glycerol-3-phosphate dehydrogenase [NAD(+)] to synthesize sn-glycerol 3-phosphate. Second, the mitochondrial outer membrane enzyme glycerol-3-phosphate acyltransferase esterifies an acyl-group to the sn-1 position of sn-glycerol 3-phosphate to form 1-acyl-sn-glycerol 3-phosphate (lysophosphatidic acid or LPA). The next three steps are localized to the endoplasmic reticulum membrane. The enzyme 1-acyl-sn-glycerol-3-phosphate acyltransferase converts LPA into phosphatidic acid (1,2-diacyl-sn-glycerol 3-phosphate) by esterifying an acyl-group to the sn-2 position of the glycerol backbone. Next, magnesium-dependent phosphatidate phosphatase catalyzes the conversion of phosphatidic acid into diacylglycerol. Last, the enzyme diacylglycerol O-acyltransferase synthesizes triacylglycerol from diacylglycerol and a fatty acyl-CoA.

## References
PMID 3027100, PMID 3755721, PMID 3015943, PMID 1721057, PMID 16682971, PMID 16141072, PMID 9299423, PMID 14656967, PMID 15367102, PMID 11792863, PMID 11138012, PMID 9789033

Pathway: De Novo Triacylglycerol Biosynthesis TG(8:0/10:0/i-20:0) (SMP0145754)